Aminosugar metabolism in Escherichia coli M605
Subsystem of AGORA2 Escherichia coli M605, a genome-scale metabolic model of Escherichia coli M605, version 2.01. It holds 18 reactions and 31 genes.

reaction | equation | compartment | EC | gene rule | PMID
N-Acetylneuraminate lyase | N-acetylneuraminate => N-acetyl-D-mannosamine + Pyruvate | cytosol | 4.1.3.3 | (WP_000224714.1 or ECIG_RS07650) or (WP_000224714.1 or ECIG_RS07650) | -
N-Acetyl-D-Mannosamine Kinase | N-acetyl-D-mannosamine + ATP => N-acetyl-D-mannosamine 6-phosphate(2-) + ADP + proton | cytosol | 2.7.1.60 | ECIG_RS07665 or WP_000209054.1 | -
N-acetylmannosamine 6-phosphate epimerase | N-acetyl-D-mannosamine 6-phosphate(2-) <=> N-acetyl-D-glucosamine 6-phosphate(2-) | cytosol | 5.1.3.9 | ECIG_RS07660 or WP_001312130.1 | -
Phosphoacetylglucosamine Mutase | N-acetyl-D-glucosamine 6-phosphate(2-) <=> N-Acetyl-D-glucosamine 1-phosphate | cytosol | 5.4.2.3 | WP_000090646.1 or ECIG_RS25365 or WP_000816460.1 | -
UDP-N-Acetylglucosamine Diphosphorylase | N-Acetyl-D-glucosamine 1-phosphate + proton + UTP => Diphosphate + UDP-N-acetyl-alpha-D-glucosamine(2-) | cytosol | 2.7.7.23 | 656417.3.4617_5_4.peg | -
UDP-N-acetylglucosamine 2-epimerase | UDP-N-acetyl-alpha-D-glucosamine(2-) <=> UDP-N-acetyl-D-mannosamine | cytosol | 5.1.3.14 | ECIG_RS04850 | -
UDP-N-acetyl-D-mannosamine oxidoreductase | Water + 2 Nicotinamide adenine dinucleotide + UDP-N-acetyl-D-mannosamine => 3 proton + 2 Nicotinamide adenine dinucleotide - reduced + UDP-N-acetyl-D-mannosaminouronate | cytosol | 1.1.1.336 | WP_000006610.1 or ECIG_RS04845 | -
UDP-N-acetyl-D-glucosamine 2-epimerase (Hydrolysis) | Water + UDP-N-acetyl-alpha-D-glucosamine(2-) <=> N-acetyl-D-mannosamine + proton + UDP | cytosol | 3.2.1.183, 5.1.3.14, 5.1.3.7 | ECIG_RS04850 | -
N-Acetyl-D-mannosamine 6-phosphate hydrolase | N-acetyl-D-mannosamine + hydrogenphosphate <=> N-acetyl-D-mannosamine 6-phosphate(2-) + Water | cytosol | - | WP_001385386.1 | -
UDP-N-Acetylglucosamine 4-Epimerase | UDP-N-acetyl-alpha-D-glucosamine(2-) <=> UDP-N-acetyl-D-galactosamine(2-) | cytosol | 5.1.3.7 | ECIG_RS21560 or (ECIG_RS21560 or WP_001265440.1 or ECIG_RS08975) | -
UDP-N-acetylglucosamine acyltransferase | (R)-3-Hydroxytetradecanoyl-[acyl-carrier protein] + UDP-N-acetyl-alpha-D-glucosamine(2-) <=> acyl carrier protein + UDP-3-O-(3-hydroxytetradecanoyl)-N-acetylglucosamine | cytosol | 2.3.1.129 | WP_000565966.1 or ECIG_RS24250 | -
UDP-N-acetylglucosamine 1-carboxyvinyltransferase (EC 2.5.1.7) | Phosphoenolpyruvate + UDP-N-acetyl-alpha-D-glucosamine(2-) <=> hydrogenphosphate + UDP-N-acetyl-3-O-(1-carboxyvinyl)-D-glucosamine | cytosol | 2.5.1.7 | WP_000357259.1 or ECIG_RS07790 | -
N-Acetylglucosamine-6-Phosphate Deacetylase | N-acetyl-D-glucosamine 6-phosphate(2-) + Water => Acetate + D-Glucosamine 6-phosphate | cytosol | 3.5.1.25 | ECIG_RS21940 or WP_001525736.1 or WP_000271154.1 | -
Glucosamine-6-Phosphate Deaminase | D-Glucosamine 6-phosphate + Water => D-Fructose 6-phosphate + Ammonium | cytosol | 3.5.99.6 | ECIG_RS21935 or WP_001237072.1 or WP_000766877.1 | -
Glutamine-Fructose-6-Phosphate Transaminase | D-Fructose 6-phosphate + L-glutamine => D-Glucosamine 6-phosphate + L-glutamate | cytosol | 2.6.1.16 | 656417.3.4616.peg | -
Hexosaminidase | N,N-diacetylchitobiose + Water <=> 2 N-acetyl-D-glucosamine | cytosol | 3.2.1.52 | WP_000529300.1 | -
UDPglucosamine 4-epimerase | UDP-glucosamine <=> UDP-galactosamine | cytosol | - | ECIG_RS08975 or ECIG_RS21560 or WP_001265440.1 | -
Hexokinase (D-Glucosamine:ATP) | ATP + D-Glucosamine => ADP + D-Glucosamine 6-phosphate + proton | cytosol | 2.7.1.1, 2.7.1.8 | WP_001385408.1 or ECIG_RS13245 | -

Genes: WP_000090646.1, ECIG_RS25365, WP_000816460.1, WP_000224714.1, ECIG_RS07650, ECIG_RS21940, WP_001525736.1, WP_000271154.1, WP_000529300.1, ECIG_RS07660, WP_001312130.1, ECIG_RS07665, WP_000209054.1, WP_001385386.1, ECIG_RS08975, ECIG_RS21560, WP_001265440.1, ECIG_RS21935, WP_001237072.1, WP_000766877.1, 656417.3.4616.peg, WP_001385408.1, ECIG_RS13245, WP_000006610.1, ECIG_RS04845, ECIG_RS04850, WP_000565966.1, ECIG_RS24250, WP_000357259.1, ECIG_RS07790, 656417.3.4617_5_4.peg